One subsystem of 651822.3 (emmamglass/ProbioticsAndWomensHealth), a genome-scale metabolic model of Fretibacterium fastidiosum: 12 reactions and 13 genes.
The model file names no subsystems; reactions are grouped by the subsystem or pathway that their identifiers have in BiGG, VMH, KEGG or MetaCyc, so a group may be only a fragment of its pathway.
Identifiers like mdv:C5Q96_00430 are KEGG genes, often of other species, which seem to stand in for this genome's matching genes.

- Pretyrosine + Oxaloacetate ⇌ Prephenate + L-Aspartate in the cytosol. L-arogenate:2-oxoglutarate aminotransferase (EC 2.6.1.57, 2.6.1.78), encoded by mdv:C5Q96_00430.
- H+ + Prephenate → H2O + CO2 + Phenylpyruvate in the cytosol. Prephenate Dehydratase (EC 4.2.1.51, 4.2.1.91), encoded by azr:CJ010_03365 or bop:AXW83_19590 or bjp:RN69_24970 or sbr:SY1_14790 or bot:CIT37_31085.
- NAD + Prephenate → NADH + CO2 + p-hydroxyphenylpyruvate in the cytosol. Prephenate Dehydrogenase (EC 1.3.1.12), encoded by sbr:SY1_14840.
- H+ + Pretyrosine → H2O + CO2 + L-Phenylalanine in the cytosol. L-Arogenate hydro-lyase (decarboxylating) (EC 4.2.1.51, 4.2.1.91), encoded by azr:CJ010_03365 or bop:AXW83_19590 or bjp:RN69_24970 or sbr:SY1_14790 or bot:CIT37_31085.
- H2O + Phosphoenolpyruvate + D-Erythrose4-phosphate → DAHP + Phosphate in the cytosol. Dahpsyn-Rxn.N (EC 2.5.1.54, 4.1.2.15), encoded by sbr:SY1_14850.
- DAHP → 5-Dehydroquinate + Phosphate in the cytosol. 3-Dehydroquinate-Synthase-Rxn.D (EC 4.2.3.4), encoded by obj:EIO64_10800.
- 3-phosphoshikimate + Phosphoenolpyruvate → 5-O--1-Carboxyvinyl-3-phosphoshikimate + Phosphate in the cytosol. 3-Phosphoshikimate 1-Carboxyvinyltransferase (EC 2.5.1.19), encoded by sbr:SY1_14810.
- 5-O--1-Carboxyvinyl-3-phosphoshikimate → Phosphate + Chorismate in the cytosol. Chorismate Synthase (EC 4.2.3.5), encoded by sbr:SY1_14800.
- Chorismate → Prephenate in the cytosol. Chorismate Mutase (EC 5.4.99.5), encoded by sbr:SY1_14790.
- L-Glutamine + Chorismate → Anthranilate + Pyruvate + L-Glutamate + H+ in the cytosol. ANS (EC 4.1.3.27), encoded by sen:SACE_5354.
- NH3 + Chorismate → H2O + Pyruvate + H+ + Anthranilate in the cytosol. Chorismate Pyruvate-Lyase (Amino-Accepting; Anthranilate-Forming) (EC 4.1.3.27), encoded by sen:SACE_5354.
- Shikimate + NADP ⇌ 3-Dehydroshikimate + NADPH + H+ in the cytosol. Shikimate 5-Dehydrogenase (EC 1.1.1.25, 1.1.1.282), encoded by ptp:RCA23_c30470.

Subsystem: Phenylalanine, tyrosine and tryptophan biosynthesis